Pathway: Porphyrin metabolism - Pseudomonas sp. SGAir0191
KEGG pathway pssg00860
Organism: Pseudomonas sp. SGAir0191
Derived from the reference map by orthology, which does not show that the pathway is active here.
Only part of this genome's gene assignments is listed here.
Class: Metabolism > Metabolism of cofactors and vitamins

[Reactions]
* Cobalt-factor III => Cobalt-precorrin 4. S-Adenosyl-L-methionine + Cobalt-factor III + Reduced acceptor <=> S-Adenosyl-L-homocysteine + Cobalt-precorrin 4 + Acceptor (R11580, EC 2.1.1.272). Catalysed by cobalt-precorrin 5A hydrolase / cobalt-factor III methyltransferase / precorrin-3B C17-methyltransferase: cobJ (CWR53_02525).
* Cobalt-precorrin 5A => Cobalt-precorrin 5B. Cobalt-precorrin 5A + H2O <=> Cobalt-precorrin 5B + Acetaldehyde (R07772, EC 3.7.1.12). Catalysed by cobalt-precorrin 5A hydrolase / cobalt-factor III methyltransferase / precorrin-3B C17-methyltransferase: cobJ.
* Cobalt-dihydro-precorrin 6 => Cobalt-precorrin 7. Cobalt-dihydro-precorrin 6 + S-Adenosyl-L-methionine <=> Cobalt-precorrin 7 + S-Adenosyl-L-homocysteine + CO2 (R07774, EC 2.1.1.196). Catalysed by precorrin-6B C5,15-methyltransferase / cobalt-precorrin-6B C5,C15-methyltransferase: cbiE (CWR53_02505).
* Cobalt-precorrin 7 => Cobalt-precorrin 8. Cobalt-precorrin 7 + S-Adenosyl-L-methionine <=> Cobalt-precorrin 8 + S-Adenosyl-L-homocysteine (R07775, EC 2.1.1.289). Catalysed by precorrin-6B C5,15-methyltransferase / cobalt-precorrin-6B C5,C15-methyltransferase: cbiE.
* Precorrin 3B => Precorrin 4. S-Adenosyl-L-methionine + Precorrin 3B <=> S-Adenosyl-L-homocysteine + Precorrin 4 (R05180, EC 2.1.1.131). Catalysed by cobalt-precorrin 5A hydrolase / cobalt-factor III methyltransferase / precorrin-3B C17-methyltransferase: cobJ.
* Precorrin 6Y => Precorrin 8X. 2 S-Adenosyl-L-methionine + Precorrin 6Y <=> 2 S-Adenosyl-L-homocysteine + Precorrin 8X + CO2 (R05149, EC 2.1.1.132). Catalysed by precorrin-6B C5,15-methyltransferase / cobalt-precorrin-6B C5,C15-methyltransferase: cbiE.
